iAK692_autotrophy.xml (MEWorkbench/biocomponents): L-Methionine exchange
Organism: an organism or community that the file does not name
2 reactions.

1. L-methionine transport via diffusion (extracellular to periplasm) (METtex)
   L-methionine [cytosol] → L-methionine [extra_organism]

Boundary reactions, extra_organism, leaves the system: L-methionine.